Valine, leucine and isoleucine degradation - Candidatus Arthromitus sp. SFB-mouse-Japan
KEGG pathway asf00280
Organism: Candidatus Arthromitus sp. SFB-mouse-Japan (Prokaryotes > Bacteria > Clostridia > Neoarthromitus)
Projected from a reference pathway through KEGG orthologs, so not all of it need apply to this organism.
Class: Metabolism > Amino acid metabolism

Reactions:
- L-Leucine <=> 4-Methyl-2-oxopentanoate. L-Leucine + 2-Oxoglutarate <=> 4-Methyl-2-oxopentanoate + L-Glutamate (R01090, EC 2.6.1.42). Catalysed by branched-chain amino acid aminotransferase: SFBM_0545, SFBM_0563.
- (S)-Methylmalonate semialdehyde => Methylmalonate. (S)-Methylmalonate semialdehyde + NAD+ + H2O <=> Methylmalonate + NADH + H+ (R03869, EC 1.2.1.3). Catalysed by aldehyde dehydrogenase (NAD+): SFBM_0225.
- L-Valine <=> 3-Methyl-2-oxobutanoic acid. L-Valine + 2-Oxoglutarate <=> 3-Methyl-2-oxobutanoic acid + L-Glutamate (R01214, EC 2.6.1.42). Catalysed by branched-chain amino acid aminotransferase: SFBM_0545, SFBM_0563.
- L-Isoleucine <=> (S)-3-Methyl-2-oxopentanoic acid. L-Isoleucine + 2-Oxoglutarate <=> (S)-3-Methyl-2-oxopentanoic acid + L-Glutamate (R02199, EC 2.6.1.42). Catalysed by branched-chain amino acid aminotransferase: SFBM_0545, SFBM_0563.
